One subsystem of GCA_030284685.1 (dienerlab/2026_strain_course), a genome-scale metabolic model of an organism or community that the file does not name: 48 reactions and 3 genes.

1. sucrose glucohydrolase, EC 3.2.1.26, 3.2.1.48
   H2O + Sucrose => D-Glucose + D-Fructose  (cytosol)
   Genes: JASUZV010000004_1_111

2. ATP:D-glucose 6-phosphotransferase, EC 2.7.1.1, 2.7.1.2
   ATP + D-Glucose => H+ + ADP + D-glucose-6-phosphate  (cytosol)
   Genes: JASUZV010000005_1_82

3. D-glucose-6-phosphate aldose-ketose-isomerase, EC 5.3.1.9
   D-glucose-6-phosphate <=> D-fructose-6-phosphate  (cytosol)
   Genes: JASUZV010000011_1_42

4. beta-D-Glucose 6-phosphate ketol-isomerase, EC 5.3.1.9
   beta-D-Glucose 6-phosphate <=> D-fructose-6-phosphate  (cytosol)
   Genes: JASUZV010000011_1_42

5. alpha-D-Glucose 6-phosphate ketol-isomerase, EC 5.3.1.9
   D-glucose-6-phosphate <=> beta-D-Glucose 6-phosphate  (cytosol)
   Genes: JASUZV010000011_1_42

6. ITP:D-glucose 6-phosphotransferase, EC 2.7.1.1, 2.7.1.2
   D-Glucose + ITP => H+ + D-glucose-6-phosphate + IDP  (cytosol)
   Genes: JASUZV010000005_1_82

7. dATP:D-glucose 6-phosphotransferase, EC 2.7.1.1, 2.7.1.2
   D-Glucose + dATP => H+ + D-glucose-6-phosphate + dADP  (cytosol)
   Genes: JASUZV010000005_1_82

8. ATP:D-fructose 6-phosphotransferase, EC 2.7.1.1, 2.7.1.2
   ATP + D-Fructose => H+ + ADP + D-fructose-6-phosphate  (cytosol)
   Genes: JASUZV010000005_1_82

9. ITP:D-fructose 6-phosphotransferase, EC 2.7.1.1, 2.7.1.2
   ITP + D-Fructose => H+ + IDP + D-fructose-6-phosphate  (cytosol)
   Genes: JASUZV010000005_1_82

10. dATP:D-fructose 6-phosphotransferase, EC 2.7.1.1, 2.7.1.2
   D-Fructose + dATP => H+ + D-fructose-6-phosphate + dADP  (cytosol)
   Genes: JASUZV010000005_1_82

11. ATP:D-fructose 6-phosphotransferase, EC 2.7.1.1, 2.7.1.2
   ATP + D-Fructose => H+ + ADP + 6-O-phosphonato-beta-D-fructofuranose  (cytosol)
   Genes: JASUZV010000005_1_82

12. alpha-D-Glucose 6-phosphate ketol-isomerase, EC 5.3.1.9
   6-O-phosphonato-alpha-D-glucopyranose <=> 6-O-phosphonato-beta-D-fructofuranose  (cytosol)
   Genes: JASUZV010000011_1_42

13. ITP:D-fructose 6-phosphotransferase, EC 2.7.1.1, 2.7.1.2
   ITP + D-Fructose => H+ + IDP + 6-O-phosphonato-beta-D-fructofuranose  (cytosol)
   Genes: JASUZV010000005_1_82

14. dATP:D-fructose 6-phosphotransferase, EC 2.7.1.1, 2.7.1.2
   D-Fructose + dATP => H+ + dADP + 6-O-phosphonato-beta-D-fructofuranose  (cytosol)
   Genes: JASUZV010000005_1_82

15. ATP:D-mannose 6-phosphotransferase, EC 2.7.1.1, 2.7.1.2
   ATP + D-Mannose => H+ + ADP + D-mannose-6-phosphate  (cytosol)
   Genes: JASUZV010000005_1_82

16. ITP:D-mannose 6-phosphotransferase, EC 2.7.1.1, 2.7.1.2
   ITP + D-Mannose => H+ + IDP + D-mannose-6-phosphate  (cytosol)
   Genes: JASUZV010000005_1_82

17. dATP:D-mannose 6-phosphotransferase, EC 2.7.1.1, 2.7.1.2
   dATP + D-Mannose => H+ + D-mannose-6-phosphate + dADP  (cytosol)
   Genes: JASUZV010000005_1_82

18. ATP:beta-D-glucose 6-phosphotransferase, EC 2.7.1.1, 2.7.1.2
   beta-D-Glucose + ATP => H+ + ADP + beta-D-Glucose 6-phosphate  (cytosol)
   Genes: JASUZV010000005_1_82

19. ATP:D-glucosamine 6-phosphotransferase, EC 2.7.1.1, 2.7.1.2
   ATP + GLUM => H+ + ADP + D-Glucosamine phosphate  (cytosol)
   Genes: JASUZV010000005_1_82

20. ITP:D-glucosamine 6-phosphotransferase, EC 2.7.1.1, 2.7.1.2
   ITP + GLUM => H+ + IDP + D-Glucosamine phosphate  (cytosol)
   Genes: JASUZV010000005_1_82

21. dATP:D-glucosamine 6-phosphotransferase, EC 2.7.1.1, 2.7.1.2
   dATP + GLUM => H+ + D-Glucosamine phosphate + dADP  (cytosol)
   Genes: JASUZV010000005_1_82

22. Raffinose fructohydrolase, EC 3.2.1.26, 3.2.1.48
   H2O + Melitose => D-Fructose + Melibiose  (cytosol)
   Genes: JASUZV010000004_1_111

23. ATP:D-hexose 6-phosphotransferase, EC 2.7.1.1, 2.7.1.2
   ATP + D-Hexose => ADP + D-Hexose 6-phosphate  (cytosol)
   Genes: JASUZV010000005_1_82

24. ITP:D-hexose 6-phosphotransferase, EC 2.7.1.1, 2.7.1.2
   ITP + D-Hexose => IDP + D-Hexose 6-phosphate  (cytosol)
   Genes: JASUZV010000005_1_82

25. dATP:D-hexose 6-phosphotransferase, EC 2.7.1.1, 2.7.1.2
   dATP + D-Hexose => dADP + D-Hexose 6-phosphate  (cytosol)
   Genes: JASUZV010000005_1_82

26. ATP:D-hexose 6-phosphotransferase, EC 2.7.1.1, 2.7.1.2
   ATP + Sorbitol => H+ + ADP + Sorbitol 6-phosphate  (cytosol)
   Genes: JASUZV010000005_1_82

27. ITP:D-hexose 6-phosphotransferase, EC 2.7.1.1, 2.7.1.2
   ITP + Sorbitol => H+ + IDP + Sorbitol 6-phosphate  (cytosol)
   Genes: JASUZV010000005_1_82

28. dATP:D-hexose 6-phosphotransferase, EC 2.7.1.1, 2.7.1.2
   dATP + Sorbitol => H+ + dADP + Sorbitol 6-phosphate  (cytosol)
   Genes: JASUZV010000005_1_82

29. Stachyose fructohydrolase, EC 3.2.1.26, 3.2.1.48
   H2O + Stachyose => D-Fructose + Manninotriose  (cytosol)
   Genes: JASUZV010000004_1_111

30. Sucrose 6-phosphate fructohydrolase, EC 3.2.1.26, 3.2.1.48
   H2O + 6-Phosphosucrose => D-glucose-6-phosphate + D-Fructose  (cytosol)
   Genes: JASUZV010000004_1_111

31. ITP:D-glucose 6-phosphotransferase, EC 2.7.1.1, 2.7.1.2
   beta-D-Glucose + ITP => H+ + IDP + beta-D-Glucose 6-phosphate  (cytosol)
   Genes: JASUZV010000005_1_82

32. sucrose alpha-glucohydrolase, EC 3.2.1.26, 3.2.1.48
   H2O + Sucrose => ALPHA-D-GLUCOSE + FRUCTOSE  (cytosol)
   Genes: JASUZV010000004_1_111

33. ITP:D-glucose 6-phosphotransferase, EC 2.7.1.1, 2.7.1.2
   ITP + ALPHA-D-GLUCOSE => H+ + IDP + 6-O-phosphonato-alpha-D-glucopyranose  (cytosol)
   Genes: JASUZV010000005_1_82

34. dATP:D-glucose 6-phosphotransferase, EC 2.7.1.1, 2.7.1.2
   dATP + ALPHA-D-GLUCOSE => H+ + dADP + 6-O-phosphonato-alpha-D-glucopyranose  (cytosol)
   Genes: JASUZV010000005_1_82

35. ATP:alpha-D-glucose 6-phosphotransferase, EC 2.7.1.1, 2.7.1.2
   ATP + ALPHA-D-GLUCOSE => H+ + ADP + 6-O-phosphonato-alpha-D-glucopyranose  (cytosol)
   Genes: JASUZV010000005_1_82

36. ATP:D-fructose 6-phosphotransferase, EC 2.7.1.1, 2.7.1.2
   ATP + FRUCTOSE => H+ + ADP + 6-O-phosphonato-beta-D-fructofuranose  (cytosol)
   Genes: JASUZV010000005_1_82

37. dATP:D-glucose 6-phosphotransferase, EC 2.7.1.1, 2.7.1.2
   beta-D-Glucose + dATP => H+ + dADP + beta-D-Glucose 6-phosphate  (cytosol)
   Genes: JASUZV010000005_1_82

38. ATP:D-mannose 6-phosphotransferase, EC 2.7.1.1, 2.7.1.2
   ATP + ALPHA-D-MANNOSE => H+ + ADP + D-mannose-6-phosphate  (cytosol)
   Genes: JASUZV010000005_1_82

39. ATP:D-mannose 6-phosphotransferase, EC 2.7.1.1, 2.7.1.2
   ATP + beta-D-Mannose => H+ + ADP + D-mannose-6-phosphate  (cytosol)
   Genes: JASUZV010000005_1_82

40. ITP:D-mannose 6-phosphotransferase, EC 2.7.1.1, 2.7.1.2
   ITP + ALPHA-D-MANNOSE => H+ + IDP + D-mannose-6-phosphate  (cytosol)
   Genes: JASUZV010000005_1_82

41. ITP:D-mannose 6-phosphotransferase, EC 2.7.1.1, 2.7.1.2
   ITP + beta-D-Mannose => H+ + IDP + D-mannose-6-phosphate  (cytosol)
   Genes: JASUZV010000005_1_82

42. dATP:D-mannose 6-phosphotransferase, EC 2.7.1.1, 2.7.1.2
   dATP + ALPHA-D-MANNOSE => H+ + D-mannose-6-phosphate + dADP  (cytosol)
   Genes: JASUZV010000005_1_82

43. dATP:D-mannose 6-phosphotransferase, EC 2.7.1.1, 2.7.1.2
   dATP + beta-D-Mannose => H+ + D-mannose-6-phosphate + dADP  (cytosol)
   Genes: JASUZV010000005_1_82

44. ATP:D-glucosamine 6-phosphotransferase, EC 2.7.1.1, 2.7.1.2
   ATP + beta-D-Glucosamine => H+ + ADP + D-Glucosamine phosphate  (cytosol)
   Genes: JASUZV010000005_1_82

45. ITP:D-glucosamine 6-phosphotransferase, EC 2.7.1.1, 2.7.1.2
   ITP + beta-D-Glucosamine => H+ + IDP + D-Glucosamine phosphate  (cytosol)
   Genes: JASUZV010000005_1_82

46. dATP:D-glucosamine 6-phosphotransferase, EC 2.7.1.1, 2.7.1.2
   dATP + beta-D-Glucosamine => H+ + D-Glucosamine phosphate + dADP  (cytosol)
   Genes: JASUZV010000005_1_82

47. R06102, EC 3.2.1.26, 3.2.1.48
   H2O + 6-Phosphosucrose => 6-O-phosphonato-alpha-D-glucopyranose + FRUCTOSE  (cytosol)
   Genes: JASUZV010000004_1_111

48. sucrose alpha-glucohydrolase, EC 3.2.1.26, 3.2.1.48
   H2O + Sucrose => D-Fructose + ALPHA-D-GLUCOSE  (cytosol)
   Genes: JASUZV010000004_1_111

Genes: JASUZV010000005_1_82, JASUZV010000011_1_42, JASUZV010000004_1_111

Subsystem: sucrose degradation III (sucrose invertase)